# De Novo Triacylglycerol Biosynthesis TG(16:1(9Z)/22:5(7Z,10Z,13Z,16Z,19Z)/20:4(8Z,11Z,14Z,17Z)) (PW137176)

Organism: Mus musculus
Category: Metabolic
Propagated by homology from PW022517

## Description
A triglyceride (TG, triacylglycerol, TAG, or triacylglyceride) is an ester derived from glycerol and three fatty acids. Triglycerides are the main constituents of body fat in humans and other animals, as well as vegetable fat. They are also present in the blood to enable the bidirectional transference of adipose fat and blood glucose from the liver, and are a major component of human skin oils. (Wikipedia) De novo biosynthesis of triglycerides is also known as the phosphatidic acid pathway, and it is mainly associated with the liver and adipose tissue. All membrane-localized enzymes are coloured dark green in the image. First, dihydroxyacetone phosphate (or glycerone phosphate) from glycolysis is used by the cytosolic enzyme glycerol-3-phosphate dehydrogenase [NAD(+)] to synthesize sn-glycerol 3-phosphate. Second, the mitochondrial outer membrane enzyme glycerol-3-phosphate acyltransferase esterifies an acyl-group to the sn-1 position of sn-glycerol 3-phosphate to form 1-acyl-sn-glycerol 3-phosphate (lysophosphatidic acid or LPA). The next three steps are localized to the endoplasmic reticulum membrane. The enzyme 1-acyl-sn-glycerol-3-phosphate acyltransferase converts LPA into phosphatidic acid (1,2-diacyl-sn-glycerol 3-phosphate) by esterifying an acyl-group to the sn-2 position of the glycerol backbone. Next, magnesium-dependent phosphatidate phosphatase catalyzes the conversion of phosphatidic acid into diacylglycerol. Last, the enzyme diacylglycerol O-acyltransferase synthesizes triacylglycerol from diacylglycerol and a fatty acyl-CoA.

## Reactions among these elements
1. Dihydroxyacetone phosphate + NADH => Glycerol 3-phosphate + NAD; catalysed by Glycerol-3-phosphate dehydrogenase [NAD(+)], cytoplasmic (Gpd1)
2. Palmitoleyl-CoA + Glycerol 3-phosphate => Coenzyme A + LysoPA(16:1(9Z)/0:0); catalysed by Glycerol-3-phosphate acyltransferase (Gpam), glycerol-3-phosphate acyltransferase
3. LysoPA(16:1(9Z)/0:0) + Clupanodonoyl-CoA => Coenzyme A + PA(16:1(9Z)/22:5(7Z,10Z,13Z,16Z,19Z)); catalysed by 1-Acyl-sn-glycerol-3-phosphate acyltransferase (Agpat2)
4. PA(16:1(9Z)/22:5(7Z,10Z,13Z,16Z,19Z)) + Water => DG(16:1(9Z)/22:5(7Z,10Z,13Z,16Z,19Z)/0:0) + Phosphate; catalysed by Phosphatidate phosphatase (Lpin1)
5. DG(16:1(9Z)/22:5(7Z,10Z,13Z,16Z,19Z)/0:0) + Eicosatetraenoyl-CoA => TG(16:1(9Z)/22:5(7Z,10Z,13Z,16Z,19Z)/20:4(8Z,11Z,14Z,17Z)) + Coenzyme A; catalysed by Diacylglycerol O-acyltransferase

## Proteins
Glycerol-3-phosphate dehydrogenase [NAD(+)], cytoplasmic (Gpd1, P13707); Glycerol-3-phosphate dehydrogenase [NAD(+)], cytoplasmic (Gpd1, Q5DTS5); Glycerol-3-phosphate acyltransferase; 1-acyl-sn-glycerol-3-phosphate acyltransferase

## Genes in the diagram
Gpam, Agpat1, Lpin1, Dgat1

## Metabolites
Clupanodonoyl-CoA; Coenzyme A; DG(16:1(9Z)/22:5(7Z,10Z,13Z,16Z,19Z)/0:0); Dihydroxyacetone phosphate; Eicosatetraenoyl-CoA; Glycerol 3-phosphate; Hydrogen Ion; LysoPA(16:1(9Z)/0:0); NAD; NADH; PA(16:1(9Z)/22:5(7Z,10Z,13Z,16Z,19Z)); Palmitoleyl-CoA; Phosphate; TG(16:1(9Z)/22:5(7Z,10Z,13Z,16Z,19Z)/20:4(8Z,11Z,14Z,17Z)); Water